One subsystem of AGORA2 Helicobacter pylori Hp P 4c, a genome-scale metabolic model of Helicobacter pylori Hp P 4c, version 2.01: 19 reactions and 16 genes.
Reactions are grouped by the subsystem they have in other AGORA2 strains.

reaction | equation | compartment | EC | gene rule | PMID
arabinose isomerase | D-Arabinose <-> D-ribulose | cytoplasm | 5.3.1.3 | - | -
D-ribulokinase (reversible) | ATP + D-ribulose <-> ADP + H+ + D-ribulose 5-phosphate(2-) | cytoplasm | 2.7.1.16, 2.7.1.47 | AYS34_RS01615 or WP_000733540.1 | -
Ribulose 5-Phosphate 3-Epimerase | D-ribulose 5-phosphate(2-) <-> D-xylulose 5-phosphate(2-) | cytoplasm | 5.1.3.1 | WP_000861431.1 or AYS34_RS00765 | -
D-xylulose-5-phosphate:thiamin diphosphate glycolaldehydetransferase | H+ + Thiamine diphosphate + D-xylulose 5-phosphate(2-) <-> alpha,beta-Dihydroxyethyl-ThDP + Glyceraldehyde 3-phosphate | cytoplasm | - | WP_001896786.1 | -
Transaldolase | Glyceraldehyde 3-phosphate + Sedoheptulose 7-phosphate <-> D-Erythrose 4-phosphate + D-Fructose 6-phosphate | cytoplasm | 2.2.1.2 | 992102.3.98_41.peg | -
Sedoheptulose 1,7-bisphosphate D-glyceraldehyde-3-phosphate-lyase | Sedoheptulose 1,7-bisphosphate <-> Dihydroxyacetone phosphate + D-Erythrose 4-phosphate | cytoplasm | 4.1.2.13 | AYS34_RS01955 | -
Transketolase | D-Erythrose 4-phosphate + D-xylulose 5-phosphate(2-) <-> D-Fructose 6-phosphate + Glyceraldehyde 3-phosphate | cytoplasm | 2.2.1.1 | 992102.3.599_42.peg | -
Transketolase | alpha-D-Ribose 5-phosphate + D-xylulose 5-phosphate(2-) <-> Glyceraldehyde 3-phosphate + Sedoheptulose 7-phosphate | cytoplasm | 2.2.1.1 | 992102.3.599_42.peg | -
Ribose-5-Phosphate Isomerase | alpha-D-Ribose 5-phosphate <-> D-ribulose 5-phosphate(2-) | cytoplasm | 5.3.1.6 | 992102.3.796_40.peg | -
beta-D-Glucose-6-phosphateNADP+ 1-oxoreductase | beta-D-glucose 6-phosphate + NADP+ <-> 6-phospho-D-glucono-1,5-lactone + H+ + NADPH | cytoplasm | 1.1.1.49 | 992102.3.1076_46.peg | -
Glucose 6-Phosphate Dehydrogenase | D-Glucose 6-phosphate + NADP+ <-> 6-phospho-D-glucono-1,5-lactone + H+ + NADPH | cytoplasm | 1.1.1.363, 1.1.1.49 | 992102.3.1076_46.peg | -
6-Phosphogluconolactonase | 6-phospho-D-glucono-1,5-lactone + H2O -> 6-Phospho-D-gluconate + H+ | cytoplasm | 3.1.1.31 | 992102.3.1075_31.peg | -
6-phosphogluconate dehydratase | 6-Phospho-D-gluconate -> 2-Dehydro-3-deoxy-D-gluconate 6-phosphate + H2O | cytoplasm | 4.2.1.12 | 992102.3.1077_2.peg | -
2-dehydro-3-deoxy-phosphogluconate aldolase | 2-Dehydro-3-deoxy-D-gluconate 6-phosphate -> Glyceraldehyde 3-phosphate + Pyruvate | cytoplasm | 4.1.2.14 | - | -
Glucose dehydrogenase (ubiquinone-8 as acceptor), periplasmatic | D-glucose [periplasm] + H2O [periplasm] + Ubiquinone-8 [cytoplasm] -> D-gluconate [periplasm] + H+ [periplasm] + Ubiquinol-8 [cytoplasm] | several | - | - | -
gluconokinase | ATP + D-gluconate -> 6-Phospho-D-gluconate + ADP + H+ | cytoplasm | 2.7.1.12 | - | -
Phosphopentomutase | alpha-D-Ribose 1-phosphate <-> alpha-D-Ribose 5-phosphate | cytoplasm | 5.4.2.-, 5.4.2.2, 5.4.2.7 | WP_001172198.1 or AYS34_RS07020 | -
Phosphoribosylpyrophosphate Synthetase | ATP + alpha-D-Ribose 5-phosphate <-> AMP + H+ + 5-Phospho-alpha-D-ribose 1-diphosphate | cytoplasm | 2.7.6.1 | AYS34_RS04665 or WP_001880733.1 | -
2-Deoxy-D-Ribose 1-Phosphate 1, 5-Phosphomutase Ec:5.4.2.7 | 2-Deoxy-D-ribose 1-phosphate <-> 2-deoxy-D-ribose 5-phosphate(2-) | cytoplasm | 5.4.2.7 | AYS34_RS07020 or WP_001172198.1 | -

Subsystem: Pentose phosphate pathway